One subsystem of 1234380.3 (emmamglass/PATHGENN), a genome-scale metabolic model of Cutibacterium acnes C1: 10 reactions and 12 genes.
The model file names no subsystems; reactions are grouped by the subsystem or pathway that their identifiers have in BiGG, VMH, KEGG or MetaCyc, so a group may be only a fragment of its pathway.
Gene identifiers with a prefix, such as pac:PPA1750, appear to be sequence matches in KEGG and can belong to other species.

- D-Ribulose5-phosphate => Formate + 3-4-dihydroxy-2-butanone4-phosphate + H+ in the cytosol. 3,4-Dihydroxy-2-butanone 4-phosphate synthase (EC 4.1.99.12), encoded by pac:PPA1750.
- 4--1-D-Ribitylamino-5-aminouracil + 3-4-dihydroxy-2-butanone4-phosphate => 6-7-Dimethyl-8--1-D-ribityllumazine + 2 H2O + Phosphate + H+ in the cytosol. 5-amino-6-(D-ribitylamino)uracil butanedionetransferase (EC 2.5.1.78), encoded by pac:PPA1749.
- H+ + 2 6-7-Dimethyl-8--1-D-ribityllumazine => Riboflavin + 4--1-D-Ribitylamino-5-aminouracil in the cytosol. 6,7-Dimethyl-8-(1-D-ribityl)lumazine:6,7-dimethyl-8-(1-D-ribityl) (EC 2.5.1.9), encoded by pac:PPA1751.
- Riboflavin + ATP <=> FMN + ADP in the cytosol. ATP:riboflavin 5'-phosphotransferase (EC 2.7.1.26), encoded by sbr:SY1_23010 or pak:HMPREF0675_3064 or pad:TIIST44_00355.
- ATP + FMN => FAD + PPi in the cytosol. ATP:FMN adenylyltransferase (EC 2.7.7.2), encoded by sbr:SY1_23010 or pad:TIIST44_00355.
- H2O + FMN => Phosphate + H+ + Riboflavin in the cytosol. Fmn Hydrolase (EC 3.1.3.-, 3.1.3.102, 3.1.3.2), encoded by lrn:CMV25_05740 or pak:HMPREF0675_3064.
- GTP + 3 H2O => 2,5-Diamino-6-(5'-phosphoribosylamino)-4-pyrimidineone + PPi + Formate + 3 H+ in the cytosol. GTP 7,8-8,9-dihydrolase (diphosphate-forming) (EC 3.5.4.25), encoded by pac:PPA1750.
- H2O + H+ + 2,5-Diamino-6-(5'-phosphoribosylamino)-4-pyrimidineone => 5-Amino-6--5-phosphoribosylaminouracil + NH3 in the cytosol. 2,5-Diamino-6-hydroxy-4-(5-phosphoribosylamino)-pyrimidine 2-aminohydrolase (EC 3.5.4.26), encoded by pav:TIA2EST22_08605.
- NADP + 5-Amino-6--5-phosphoribitylaminouracil <=> NADPH + H+ + 5-Amino-6--5-phosphoribosylaminouracil in the cytosol. 5-Amino-6-(5-Phosphoribitylamino)Uracil:Nadp+ 1'-Oxidoreductase (EC 1.1.1.193), encoded by pav:TIA2EST22_08605.
- 5-Amino-6--5-phosphoribitylaminouracil + H2O => 4--1-D-Ribitylamino-5-aminouracil + Phosphate in the cytosol. 5-amino-6-(5-phosphoribitylamino)uracil phosphatase (EC 3.1.3.-, 3.1.3.104), encoded by plv:ERIC2_c29870 or lrn:CMV25_05740 or tdf:H9L22_12865 or blut:EW640_12770 or tez:BKM78_06485.

Genes: pac:PPA1750, sbr:SY1_23010, pak:HMPREF0675_3064, pad:TIIST44_00355, plv:ERIC2_c29870, lrn:CMV25_05740, tdf:H9L22_12865, blut:EW640_12770, tez:BKM78_06485, pac:PPA1749, pav:TIA2EST22_08605, pac:PPA1751

Subsystem: Riboflavin metabolism